KBase model GCF_000270245.1: genome-scale metabolic model of Microlunatus phosphovorus NM-1

The model has 1253 reactions, 1151 metabolites and 1001 genes. Metabolites by compartment: cytosol 1063, extracellular space 88.
The model file names no subsystems; reactions are grouped by the subsystem or pathway that their identifiers have in BiGG, VMH, KEGG or MetaCyc, so a group may be only a fragment of its pathway.

Subsystems (reactions, genes):
- Reactions with no subsystem: 229, 243
- Exchange and demand reactions: 90, 0
- Glycerophospholipid metabolism: 71, 16
- Transport: 55, 74
- Purine metabolism: 38, 51
- Fatty acid biosynthesis: 36, 30
- Pyrimidine metabolism: 34, 28
- Porphyrin and chlorophyll metabolism: 34, 22
- Glycine, serine and threonine metabolism: 30, 48
- Arginine and proline metabolism: 29, 37
- Transport, Inner Membrane: 26, 24
- Valine, leucine and isoleucine degradation: 20, 24
- Glycolysis / Gluconeogenesis: 19, 37
- Phenylalanine, tyrosine and tryptophan biosynthesis: 19, 21
- Fatty acid elongation: 17, 11
- Alanine, aspartate and glutamate metabolism: 16, 29
- Ubiquinone and other terpenoid-quinone biosynthesis: 16, 19
- Histidine metabolism: 16, 23
- Lipopolysaccharide biosynthesis: 16, 0
- Starch and sucrose metabolism: 15, 29
- Pentose phosphate pathway: 15, 23
- Cysteine and methionine metabolism: 14, 12
- Amino sugar and nucleotide sugar metabolism: 14, 23
- Glyoxylate and dicarboxylate metabolism: 14, 24
- Folate biosynthesis: 13, 14
- Inorganic Ion Transport and Metabolism: 13, 22
- Oxidative Phosphorylation: 13, 25
- Pentose and glucuronate interconversions: 13, 17
- Terpenoid backbone biosynthesis: 13, 10
- Pantothenate and CoA biosynthesis: 11, 12
- Citrate cycle (TCA cycle): 10, 11
- Nicotinate and nicotinamide metabolism: 10, 13
- Propanoate metabolism: 10, 10
- Pyruvate metabolism: 10, 19
- Galactose metabolism: 10, 16
- Lipopolysaccharide Biosynthesis / Recycling: 10, 0
- Riboflavin metabolism: 9, 7
- Vitamin B6 metabolism: 9, 8
- Valine, leucine and isoleucine biosynthesis: 9, 8
- Alternate Carbon Metabolism: 8, 10
- Lysine biosynthesis: 8, 5
- Fructose and mannose metabolism: 8, 10
- Peptidoglycan biosynthesis: 7, 5
- Phenylalanine metabolism: 7, 12
- Thiamine metabolism: 7, 6
- One carbon pool by folate: 7, 12
- Tryptophan metabolism: 7, 7
- Inositol phosphate metabolism: 7, 11
- Streptomycin biosynthesis: 6, 15
- beta-Alanine metabolism: 5, 15
- Nitrogen metabolism: 5, 6
- Cofactor and Prosthetic Group Biosynthesis: 5, 7
- Fatty Acid Degradation: 5, 12
- Carbon fixation in photosynthetic organisms: 5, 11
- Lysine degradation: 4, 8
- Tyrosine metabolism: 4, 4
- Glycerolipid metabolism: 4, 18
- Benzoate degradation: 3, 4
- Carotenoid biosynthesis: 3, 1
- Taurine and hypotaurine metabolism: 3, 3
- Sulfur metabolism: 3, 2
- L-idonate degradation: 3, 2
- D-Glutamine and D-glutamate metabolism: 3, 3
- Glutathione metabolism: 3, 9
- Naphthalene degradation: 3, 1
- Synthesis and degradation of ketone bodies: 3, 7
- Methane metabolism: 2, 5
- Aminobenzoate degradation: 2, 6
- superpathway of chorismate metabolism: 2, 2
- Citric Acid Cycle: 2, 2
- Carbohydrates and related molecules: 2, 2
- adenosylcobalamin biosynthesis II (aerobic): 2, 2
- Butanoate metabolism: 2, 5
- D-Alanine metabolism: 2, 1
- Transport, extracellular: 2, 1
- aerobic respiration I (cytochrome c): 2, 4
- long-chain fatty acid activation: 2, 4
- Valine, leucine, and isoleucine metabolism: 2, 3
- Lipid A-core biosynthesis (E. coli K-12): 2, 0
- Biosynthesis of siderophore group nonribosomal peptides: 1, 1
- Cysteine Metabolism: 1, 4
- (aminomethyl)phosphonate degradation: 1, 1
- Methionine Metabolism: 1, 1
- Polycyclic aromatic hydrocarbon degradation: 1, 1
- Transport, Vacuolar: 1, 0
- Purine and Pyrimidine Biosynthesis: 1, 1
- Cyanoamino acid metabolism: 1, 1
- Vitamin B12 metabolism: 1, 1
- glycerol degradation I: 1, 1
- Butirosin and neomycin biosynthesis: 1, 2
- Teichoic acid biosynthesis: 1, 1
- Peptidoglycan Metabolism: 1, 2
- Transport, Outer Membrane Porin: 1, 2
- superoxide radicals degradation: 1, 1
- Dioxin degradation: 1, 1
- Oxidoreduction of electron transfer metabolites: 1, 14
- Alanine and Aspartate Metabolism: 1, 1
- glycerol degradation V: 1, 2
- heterolactic fermentation: 1, 2
- ATP biosynthesis: 1, 5
- ophiobolin F biosynthesis: 1, 1
- enterobacterial common antigen biosynthesis: 1, 3
- Quinone Biosynthesis: 1, 1
- Selenocompound metabolism: 1, 1
- L-methionine salvage from L-homocysteine: 1, 1
- Methionine and cysteine metabolism: 1, 1
- Central Metabolism: 1, 2
- Carbon fixation pathways in prokaryotes: 1, 2
- superpathway of cytosolic glycolysis (plants), pyruvate dehydrogenase and TCA cycle: 1, 1
- Channel-type facilitator: 1, 2
- Styrene degradation: 1, 1
- Inositol Metabolism: 1, 2
- Nucleotide Metabolism: 1, 1
- arsenic detoxification (mammals): 1, 1
- superpathway of histidine, purine, and pyrimidine biosynthesis: 1, 1
- Respiration: 1, 2
- Alternate Carbon: 1, 1
- pentose phosphate pathway (oxidative branch) I: 1, 2
- Fatty acid activation: 1, 4
- Threonine and Lysine Metabolism: 1, 0
- Lipids: 1, 0
- Fatty acid synthesis: 1, 0
- D-arabinose degradation II: 1, 0
- L-lysine biosynthesis I: 1, 0

Biomass reaction GramNegativeBiomass auto biomass: 35.5403 H2O + 40.1102 ATP + 0.00309647 NAD + 0.00309647 NADP + 0.00309647 CoA + 0.00309647 FAD + 0.00309647 Pyridoxal phosphate + 0.00309647 S-Adenosyl-L-methionine + 0.219088 L-Glutamate + 0.00309647 Heme + 0.00309647 Mn2+ + 0.50987 Glycine + 0.00309647 Zn2+ + 0.427934 L-Alanine + 0.135407 GTP + 0.285438 L-Lysine + 0.200831 L-Aspartate + 0.00309647 GSH + 0.00309647 Sulfate + 0.246697 L-Arginine + 0.0841036 CTP + 0.219088 L-Glutamine + 0.179456 L-Serine + 0.00309647 TPP + 0.00309647 Cu2+ + 0.127801 L-Methionine + 0.0908319 UTP + 0.00309647 Ca2+ + 0.0472019 L-Tryptophan + 0.154519 L-Phenylalanine + 0.120677 L-Tyrosine + 0.0761465 L-Cysteine + 0.00309647 Tetrahydrofolate + 0.00309647 Cl- + 0.375389 L-Leucine + 0.0104756 dATP + 0.00309647 Putrescine + 0.0792636 L-Histidine + 0.184355 L-Proline + 0.200831 L-Asparagine + 0.00309647 Co2+ + 0.352233 L-Valine + 0.211073 L-Threonine + 0.00309647 Calomide + 0.00309647 10-Formyltetrahydrofolate + 0.00309647 K+ + 0.00309647 Riboflavin + 0.02156 dGTP + 0.00309647 Mg + 0.00309647 Spermidine + 0.241799 L-Isoleucine + 0.00309647 5-Methyltetrahydrofolate + 0.02156 dCTP + 0.0104756 TTP + 0.00309647 Siroheme + 0.0250106 Bactoprenyl diphosphate + 0.00309647 Fe2+ + 0.00309647 fe3 + 0.00309647 ACP + 0.00309647 2-Demethylmenaquinone 8 + 0.0250106 core oligosaccharide lipid A + 0.00309647 Menaquinone 8 + 0.010648 phosphatidylethanolamine dioctadecanoyl + 0.010648 Phosphatidylglycerol dioctadecanoyl + 0.00309647 Ubiquinone-8 + 0.0250106 Peptidoglycan polymer (n subunits) + 0.010648 Diisoheptadecanoylphosphatidylethanolamine + 0.010648 Dianteisoheptadecanoylphosphatidylethanolamine + 0.010648 Diisoheptadecanoylphosphatidylglycerol + 0.010648 Dianteisoheptadecanoylphosphatidylglycerol + 0.010648 Stearoylcardiolipin (B. subtilis) + 0.010648 Isoheptadecanoylcardiolipin (B. subtilis) + 0.010648 Anteisoheptadecanoylcardiolipin (B. subtilis) + Protein biosynthesis + DNA replication + RNA transcription => 40 ADP + 39.9969 Phosphate + 0.484589 PPi + 40 H+ + 0.00309647 Dimethylbenzimidazole + 0.00309647 Cobinamide + Biomass + 0.00309647 apo-ACP + 0.0250106 Peptidoglycan polymer (n-1 subunits)